Sulfur metabolism in Saccharomyces cerevisiae
Subsystem of Saccharomyces cerevisiae (baker's yeast) SEED model (ModelSEED/ProjectNotebooks), a genome-scale metabolic model of Saccharomyces cerevisiae. It holds 3 reactions and 4 genes.
The model file names no subsystems; reactions are grouped by the subsystem or pathway that their identifiers have in BiGG, VMH, KEGG or MetaCyc, so a group may be only a fragment of its pathway.

1. hydrogen-sulfide:NADP+ oxidoreductase, EC 1.8.1.2
   3 H2O + 3 NADP + H2S <-> 3 NADPH + 4 H+ + Sulfite  (cytosol)
   Genes: MET5 or MET10

2. ADP:sulfate adenylyltransferase, EC 2.7.7.5
   ADP + Sulfate <-> Phosphate + APS  (cytosol)
   Genes: APA1

3. adenosine 3',5'-bisphosphate,sulfite:oxidized-thioredoxin oxidoreductase, EC 1.8.4.8
   3-phosphoadenylylsulfate + trdrd -> Adenosine 3-5-bisphosphate + Sulfite + trdox  (cytosol)
   Genes: MET16

Genes: MET5, MET10, APA1, MET16